One carbon pool by folate in Ehrlichia ruminantium (strain Gardel)
Subsystem of Path2Models BMID000000140375, a genome-scale metabolic model of Ehrlichia ruminantium (strain Gardel). It holds 12 reactions and 6 genes.
The model assigns no subsystems; reactions are grouped by the KEGG pathway of their KEGG reaction, so a group may be only a fragment of its pathway. Arrows are two-way because the pipeline did not curate directions.

1. 5,10-methylenetetrahydrofolate,NADPH:dUMP C-methyltransferase, EC 2.1.1.148
   H(+) + (6R)-5,10-methylenetetrahydrofolate + dUMP + NADPH ⇌ dTMP + NADP(+) + (6S)-5,6,7,8-tetrahydrofolate  (intracellular)
   Genes: ERGA_CDS_07060

2. 5,10-methylenetetrahydrofolate:NADP+ oxidoreductase, EC 1.5.1.5
   (6R)-5,10-methylenetetrahydrofolate + NADP(+) ⇌ (6R)-5,10-methenyltetrahydrofolate + NADPH  (intracellular)
   Genes: ERGA_CDS_06980

3. R04326, EC 2.1.2.2
   H2O + N(1)-(5-phospho-D-ribosyl)glycinamide(1-) + (6R)-5,10-methenyltetrahydrofolate ⇌ 2 H(+) + N(2)-formyl-N(1)-(5-phospho-D-ribosyl)glycinamide(2-) + (6S)-5,6,7,8-tetrahydrofolate  (intracellular)
   Genes: ERGA_CDS_06590

4. 10-Formyltetrahydrofolate:5'-phosphoribosylglycinamide formyltransferase, EC 2.1.2.2
   H(+) + N(2)-formyl-N(1)-(5-phospho-D-ribosyl)glycinamide(2-) + (6S)-5,6,7,8-tetrahydrofolate ⇌ 10-formyltetrahydrofolate(2-) + N(1)-(5-phospho-D-ribosyl)glycinamide(1-)  (intracellular)
   Genes: ERGA_CDS_06590 or ERGA_CDS_08690

5. 10-Formyltetrahydrofolate:5'-phosphoribosyl-5-amino-4-imidazolecarboxamide formyltransferase, EC 2.1.2.3
   10-formyltetrahydrofolate(2-) + 5-amino-1-(5-phospho-D-ribosyl)imidazole-4-carboxamide(2-) ⇌ 5-formamido-1-(5-phospho-D-ribosyl)imidazole-4-carboxamide(2-) + (6S)-5,6,7,8-tetrahydrofolate  (intracellular)
   Genes: ERGA_CDS_08690 or ERGA_CDS_06590

6. 5,10-Methylenetetrahydrofolate:glycine hydroxymethyltransferase, EC 2.1.2.1
   (6R)-5,10-methylenetetrahydrofolate + H2O + glycine ⇌ L-serine + (6S)-5,6,7,8-tetrahydrofolate  (intracellular)
   Genes: ERGA_CDS_07110

7. 10-Formyltetrahydrofolate:L-methionyl-tRNA N-formyltransferase, EC 2.1.2.9
   (6S)-5,6,7,8-tetrahydrofolate + N-formylmethionyl-tRNA(fMet) ⇌ 10-formyltetrahydrofolate(2-) + Met-tRNA(Met)  (intracellular)
   Genes: ERGA_CDS_02000

8. 5,10-Methenyltetrahydrofolate 5-hydrolase (decyclizing), EC 3.5.4.9, 6.3.4.3
   H2O + (6R)-5,10-methenyltetrahydrofolate ⇌ H(+) + 10-formyltetrahydrofolate(2-)  (intracellular)
   Genes: ERGA_CDS_06980

9. Formate:tetrahydrofolate ligase (ADP-forming), EC 3.5.4.9, 6.3.4.3
   ATP + formate + (6S)-5,6,7,8-tetrahydrofolate ⇌ 10-formyltetrahydrofolate(2-) + ADP + phosphate  (intracellular)
   Genes: ERGA_CDS_06590 or ERGA_CDS_08690

10. 5,10-Methylenetetrahydrofolate:D-alanine 2-hydroxymethyltransferase, EC 2.1.2.7
   D-alanine zwitterion + (6R)-5,10-methylenetetrahydrofolate + H2O ⇌ 2-methylserine zwitterion + (6S)-5,6,7,8-tetrahydrofolate  (intracellular)
   Genes: ERGA_CDS_07110

11. S-aminomethyldihydrolipoylprotein:(6S)-tetrahydrofolate aminomethyltransferase (ammonia-forming), EC 2.1.2.10
   NH4(+) + dihydrolipoylprotein + (6R)-5,10-methylenetetrahydrofolate ⇌ (6S)-5,6,7,8-tetrahydrofolate + S(8)-aminomethyldihydrolipoylprotein  (intracellular)
   Genes: ERGA_CDS_07110

12. 5,10-methylenetetrahydrofolate:NAD+ oxidoreductase, EC 1.5.1.15, 1.5.1.5
   (6R)-5,10-methylenetetrahydrofolate + NAD(+) ⇌ NADH(2-) + (6R)-5,10-methenyltetrahydrofolate  (intracellular)
   Genes: ERGA_CDS_06980